AGORA2 Escherichia coli TW10722: Ascorbate and aldarate metabolism
Organism: Escherichia coli TW10722
6 reactions and 4 genes.

1. L-ascorbate 6-phosphate lactonase (ASCBPL), EC 3.1.1.-
   L-ascorbate-6-phosphate + H2O -> 3-keto-L-gulonate-6-phosphate + H+  (cytosol)
   Genes: TW10722_RS0104570

2. galactarate dehydratase (GALCTD), EC 4.2.1.42
   D-Galactarate -> 5-Dehydro-4-deoxy-D-glucarate + H2O  (cytosol)
   Genes: TW10722_RS0108445

3. 5-dehydro-4-deoxyglucarate aldolase (GLCRAL), EC 4.1.2.20
   5-Dehydro-4-deoxy-D-glucarate -> 2-Hydroxy-3-oxopropanoate + Pyruvate  (cytosol)
   Genes: TW10722_RS0108460

4. 2-dehydro-3-deoxyglucarate aldolase (EC 4.1.2.20) (2DH3DGLCA)
   2-Hydroxy-3-oxopropanoate + Pyruvate <-> 2-Dehydro-3-deoxy-D-glucarate  (cytosol)
   Genes: TW10722_RS0108460

5. glucarate dehydratase (GLCRD), EC 4.2.1.40
   D-glucarate(2-) -> 5-Dehydro-4-deoxy-D-glucarate + H2O  (cytosol)
   Genes: TW10722_RS0102835

6. D-glucarate hydro-lyase (GLCRHL), EC 4.2.1.40
   D-glucarate(2-) -> 2-Dehydro-3-deoxy-D-glucarate + H2O  (cytosol)
   Genes: TW10722_RS0102835

Genes: TW10722_RS0108460, TW10722_RS0104570, TW10722_RS0108445, TW10722_RS0102835